2775506928_genes (wtscott31/megasphaera-mjr8396c-gem): biotin-carboxyl carrier protein assembly
Organism: an organism or community that the file does not name
6 reactions and 2 genes.

- Acetyl-CoA + carboxybiotin -> Malonyl-CoA + BIOT in the cytosol. Acetyl-CoA carbon-dioxide ligase (EC 2.1.3.15), no gene assigned.
- ATP + BIOT -> PPi + Biotinyl-5-AMP in the cytosol. Biotin:CoA ligase (AMP-forming) (EC 6.3.4.15), encoded by 2776381557.
- Biotinyl-5-AMP + Apo-[carboxylase] -> H+ + AMP + Holo-[carboxylase] in the cytosol. Biotinyl-5'-AMP:apo-[carboxylase] ligase (AMP-forming) (EC 6.3.4.15), encoded by 2776381557.
- ATP + H2CO3 + Holo-[carboxylase] -> Phosphate + H+ + ADP + Carboxybiotin-carboxyl-carrier protein in the cytosol. biotin-carboxyl-carrier-protein:carbon-dioxide ligase (ADP-forming) (EC 6.3.4.14), encoded by 2776382307.
- Acetyl-CoA + Carboxybiotin-carboxyl-carrier protein -> Malonyl-CoA + Holo-[carboxylase] in the cytosol. Acetyl-CoA:carbon-dioxide ligase (ADP-forming) (EC 2.1.3.15), no gene assigned.
- ATP + BIOT + Apo-[acetyl-CoA carboxylase] -> PPi + H+ + AMP + Holo-[acetyl-CoA carboxylase] in the cytosol. Biotin:apo-[acetyl-CoA:carbondioxide ligase (ADP-forming)] ligase (AMP-forming) (EC 6.3.4.15), encoded by 2776381557.